1167628.4 (emmamglass/ProbioticsAndWomensHealth): Glycerolipid metabolism
Organism: Actinomyces massiliensis 4401292
5 reactions and 11 genes.
The model file names no subsystems; reactions are grouped by the subsystem or pathway that their identifiers have in BiGG, VMH, KEGG or MetaCyc, so a group may be only a fragment of its pathway.
Gene identifiers with a prefix, such as air:NCTC12972_00836, appear to be sequence matches in KEGG and can belong to other species.

1. ATP:1,2-diacylglycerol 3-phosphotransferase (rxn06139_c), EC 2.7.1.107
   ATP + 1,2-Diacyl-sn-glycerol <-> ADP + H+ + 1,2-diacyl-sn-glycerol 3-phosphate  (cytosol)
   Genes: air:NCTC12972_00836 or apr:Apre_0330 or ard:AXF14_04100 or ahw:NCTC11636_01894

2. UDPglucose:1,2-diacylglycerol 3-D-glucosyltransferase (rxn06219_c), EC 2.4.1.157, 2.4.1.336
   UDP-glucose + 1,2-Diacyl-sn-glycerol <-> Glcbeta1->3acyl2Gro + UDP  (cytosol)
   Genes: asla:NCTC11923_02184

3. Monoacylglycerol Acylhydrolase (rxn15667_c), EC 3.1.1.23, 3.1.1.79
   Glyceride + H2O <-> Carboxylic acid + H+ + Glycerol  (cytosol)
   Genes: ppru:FDP22_04405 or toy:FO059_13460

4. ATP:glycerol 3-phosphotransferase (rxn00615_c), EC 2.7.1.30
   ATP + Glycerol <-> ADP + H+ + Glycerol-3-phosphate  (cytosol)
   Genes: acto:C3V41_06420

5. Sn-Glycerol-3-Phosphate Phosphohydrolase (rxn00610_c), EC 3.1.3.21
   Glycerol-3-phosphate + H2O -> Glycerol + Phosphate  (cytosol)
   Genes: jte:ASJ30_01335 or mcu:HMPREF0573_11895 or actz:CWT12_04710

Genes: air:NCTC12972_00836, apr:Apre_0330, ard:AXF14_04100, ahw:NCTC11636_01894, asla:NCTC11923_02184, ppru:FDP22_04405, toy:FO059_13460, jte:ASJ30_01335, mcu:HMPREF0573_11895, actz:CWT12_04710, acto:C3V41_06420